MegaModel for ASV00057 from 10 GCFs (ModelSEED/ProjectNotebooks): Membrane Lipid Metabolism
Organism: Limosilactobacillus reuteri MM4-1A
16 reactions and 4 genes.
The model file names no subsystems; reactions are grouped by the subsystem or pathway that their identifiers have in BiGG, VMH, KEGG or MetaCyc, so a group may be only a fragment of its pathway.

- 2 Acetyl-CoA <=> Acetoacetyl-CoA + CoA in the cytosol. Acetyl Coenzyme A C-Acetyltransferase (EC 2.3.1.9), encoded by 548485.3.peg.288 or 548485.3.peg.288. Rhea 21039; KEGG R00238; MetaNetX MNXR95194.
- Acetoacetyl-CoA + H+ + NADH <=> (S)-3-hydroxybutanoyl-CoA(4-) + NAD+ in the cytosol. 3-hydroxyacyl-CoA dehydrogenase (acetoacetyl-CoA) (EC 1.1.1.35), encoded by 548485.3.peg.47. MetaNetX MNXR2899.
- Butanoyl-CoA + Acetyl-CoA <=> 3-Oxohexanoyl-CoA + CoA in the cytosol. acetyl-CoA C-acyltransferase (butanoyl-CoA) (r) (EC 2.3.1.16), encoded by 548485.3.peg.288 or 548485.3.peg.288. MetaNetX MNXR343.
- 3-Oxohexanoyl-CoA + H+ + NADH <=> (S)-3-Hydroxyhexanoyl-CoA + NAD+ in the cytosol. 3-hydroxyacyl-CoA dehydrogenase (3-oxohexanoyl-CoA) (EC 1.1.1.35), encoded by 548485.3.peg.47. MetaNetX MNXR2901.
- Hexanoyl-CoA (n-C6:0CoA) + Acetyl-CoA <=> 3-Oxooctanoyl-CoA + CoA in the cytosol. acetyl-CoA C-acyltransferase (hexanoyl-CoA) (r) (EC 2.3.1.16), encoded by 548485.3.peg.288. MetaNetX MNXR344.
- 3-Oxooctanoyl-CoA + H+ + NADH <=> (S)-3-Hydroxyoctanoyl-CoA + NAD+ in the cytosol. 3-hydroxyacyl-CoA dehydrogenase (3-oxooctanoyl-CoA) (EC 1.1.1.35), encoded by 548485.3.peg.47. MetaNetX MNXR2902.
- Octanoyl-CoA (n-C8:0CoA) + Acetyl-CoA <=> 3-Oxodecanoyl-CoA + CoA in the cytosol. acetyl-CoA C-acyltransferase (octanoyl-CoA) (r) (EC 2.3.1.16), encoded by 548485.3.peg.288. MetaNetX MNXR345.
- 3-Oxodecanoyl-CoA + H+ + NADH <=> (S)-3-Hydroxydecanoyl-CoA + NAD+ in the cytosol. 3-hydroxyacyl-CoA dehydrogenase (3-oxodecanoyl-CoA) (EC 1.1.1.35), encoded by 548485.3.peg.47. MetaNetX MNXR2903.
- Decanoyl-CoA (n-C10:0CoA) + Acetyl-CoA <=> 3-Oxododecanoyl-CoA + CoA in the cytosol. acetyl-CoA C-acyltransferase (decanoyl-CoA) (r) (EC 2.3.1.16), encoded by 548485.3.peg.288. MetaNetX MNXR346.
- 3-Oxododecanoyl-CoA + H+ + NADH <=> (S)-3-Hydroxydodecanoyl-CoA + NAD+ in the cytosol. 3-hydroxyacyl-CoA dehydrogenase (3-oxododecanoyl-CoA) (EC 1.1.1.35), encoded by 548485.3.peg.47. MetaNetX MNXR2904.
- Dodecanoyl-CoA (n-C12:0CoA) + Acetyl-CoA <=> 3-Oxotetradecanoyl-CoA + CoA in the cytosol. acetyl-CoA C-acyltransferase (dodecanoyl-CoA) (r) (EC 2.3.1.16), encoded by 548485.3.peg.288. MetaNetX MNXR347.
- 3-Oxotetradecanoyl-CoA + H+ + NADH <=> (S)-3-Hydroxytetradecanoyl-CoA + NAD+ in the cytosol. 3-hydroxyacyl-CoA dehydrogenase (3-oxotetradecanoyl-CoA) (EC 1.1.1.35), encoded by 548485.3.peg.47. MetaNetX MNXR2905.
- Tetradecanoyl-CoA (n-C14:0CoA) + Acetyl-CoA <=> 3-oxopalmitoyl-CoA(4-) + CoA in the cytosol. acetyl-CoA C-acyltransferase (tetradecanoyl-CoA) (r) (EC 2.3.1.16), encoded by 548485.3.peg.288. MetaNetX MNXR348.
- 3-oxopalmitoyl-CoA(4-) + H+ + NADH <=> (S)-3-Hydroxyhexadecanoyl-CoA + NAD+ in the cytosol. 3-hydroxyacyl-CoA dehydrogenase (3-oxohexadecanoyl-CoA) (EC 1.1.1.35), encoded by 548485.3.peg.47. MetaNetX MNXR2906.
- acyl carrier protein + Acetyl-CoA <=> Acetyl-ACP + CoA in the cytosol. Acetyl Coenzyme A Acp Transacylase (EC 2.3.1.38), encoded by 548485.3.peg.1325 and 548485.3.peg.1329. MetaNetX MNXR35617.
- Acetyl-ACP + H+ + Malonyl-[acyl-carrier protein] => acyl carrier protein + Acetoacetyl-ACP + CO2 in the cytosol. beta-ketoacyl-ACP synthase (EC 2.3.1.41), encoded by 548485.3.peg.1325 and 548485.3.peg.1329. MetaNetX MNXR83172.

Genes: 548485.3.peg.288, 548485.3.peg.1325, 548485.3.peg.1329, 548485.3.peg.47